Cardiolipin Biosynthesis CL(18:1(11Z)/22:5(7Z,10Z,13Z,16Z,19Z)/18:1(11Z)/22:6(4Z,7Z,10Z,13Z,16Z,19Z)) (SMP0079004, PW080020)

Organism: Bos taurus
Category: Metabolic

Summary:
Cardiolipin (CL) is an important component of the inner mitochondrial membrane where it constitutes about 20% of the total lipid composition. It is essential for the optimal function of numerous enzymes that are involved in mitochondrial energy metabolism. (Wikipedia) Cardiolipin biosynthesis occurs mainly in the mitochondria, but there also exists an alternative synthesis route for CDP-diacylglycerol that takes place in the endoplasmic reticulum. This second route may supplement this pathway. All membrane-localized enzymes are coloured dark green in the image. First, dihydroxyacetone phosphate (or glycerone phosphate) from glycolysis is used by the cytosolic enzyme glycerol-3-phosphate dehydrogenase [NAD(+)] to synthesize sn-glycerol 3-phosphate. Second, the mitochondrial outer membrane enzyme glycerol-3-phosphate acyltransferase esterifies an acyl-group to the sn-1 position of sn-glycerol 3-phosphate to form 1-acyl-sn-glycerol 3-phosphate (lysophosphatidic acid or LPA). Third, the enzyme 1-acyl-sn-glycerol-3-phosphate acyltransferase converts LPA into phosphatidic acid (PA or 1,2-diacyl-sn-glycerol 3-phosphate) by esterifying an acyl-group to the sn-2 position of the glycerol backbone. PA is then transferred to the inner mitochondrial membrane to continue cardiolipin synthesis. Fourth, magnesium-dependent phosphatidate cytidylyltransferase catalyzes the conversion of PA into CDP-diacylglycerol. Fifth, CDP-diacylglycerol--glycerol-3-phosphate 3-phosphatidyltransferase synthesizes phosphatidylglycerophosphate (PGP). Sixth, phosphatidylglycerophosphatase and protein-tyrosine phosphatase dephosphorylates PGP to form phosphatidylglycerol (PG). Last, cardiolipin synthase catalyzes the synthesis of cardiolipin by transferring a phosphatidyl group from a second CDP-diacylglycerol to PG. It requires a divalent metal cation cofactor.

Reactions and transport:
1. NADH + Dihydroxyacetone phosphate + Hydrogen Ion => NAD + Glycerol 3-phosphate; catalysed by Glycerol-3-phosphate dehydrogenase [NAD(+)], cytoplasmic (GPD1)
2. Glycerol 3-phosphate + cis-Vaccenoyl-CoA => Coenzyme A + LPA(18:1(11Z)/0:0); catalysed by Dihydroxyacetone phosphate acyltransferase (GNPAT)
3. Clupanodonoyl-CoA + LPA(18:1(11Z)/0:0) => Coenzyme A + PA(18:1(11Z)/22:5(7Z,10Z,13Z,16Z,19Z)); catalysed by 1-acyl-sn-glycerol-3-phosphate acyltransferase delta (AGPAT4)
4. Transport: PA(18:1(11Z)/22:5(7Z,10Z,13Z,16Z,19Z)) [Mitochondrial Outer Membrane] => PA(18:1(11Z)/22:5(7Z,10Z,13Z,16Z,19Z)) [Mitochondrial Inner Membrane]
5. Cytidine triphosphate + PA(18:1(11Z)/22:5(7Z,10Z,13Z,16Z,19Z)) => CDP-DG(18:1(11Z)/22:5(7Z,10Z,13Z,16Z,19Z)) + Pyrophosphate; catalysed by Phosphatidate cytidylyltransferase 2 (CDS2); EC 2.7.7.41
6. CDP-DG(18:1(11Z)/22:5(7Z,10Z,13Z,16Z,19Z)) + Glycerol 3-phosphate => Cytidine monophosphate + PGP(18:1(11Z)/22:5(7Z,10Z,13Z,16Z,19Z)); catalysed by CDP-diacylglycerol--glycerol-3-phosphate 3-phosphatidyltransferase, mitochondrial (PGS1); EC 2.7.8.5
7. Water + PGP(18:1(11Z)/22:5(7Z,10Z,13Z,16Z,19Z)) => Phosphate + PG(18:1(11Z)/22:5(7Z,10Z,13Z,16Z,19Z)); catalysed by Protein tyrosine phosphatase, mitochondrial 1 (PTPMT1)
8. CDP-DG(18:1(11Z)/22:6(4Z,7Z,10Z,13Z,16Z,19Z)) + PG(18:1(11Z)/22:5(7Z,10Z,13Z,16Z,19Z)) => Cytidine monophosphate + CL(18:1(11Z)/22:5(7Z,10Z,13Z,16Z,19Z)/18:1(11Z)/22:6(4Z,7Z,10Z,13Z,16Z,19Z)); catalysed by CRLS1 protein (CRLS1)

Linked pathways:
Glycolysis via Dihydroxyacetone phosphate

Proteins:
Glycerol-3-phosphate dehydrogenase [NAD(+)], cytoplasmic (GPD1, Q5EA88); Phosphatidate cytidylyltransferase 2 (CDS2, A0JNC1); Dihydroxyacetone phosphate acyltransferase (GNPAT, A4IF87); CDP-diacylglycerol--glycerol-3-phosphate 3-phosphatidyltransferase, mitochondrial (PGS1, Q2KJ28); CRLS1 protein (CRLS1, A5PJS7); Protein tyrosine phosphatase, mitochondrial 1 (PTPMT1, Q2NKZ7); 1-acyl-sn-glycerol-3-phosphate acyltransferase delta (AGPAT4, Q5E9R2)

Metabolites:
CDP-DG(18:1(11Z)/22:5(7Z,10Z,13Z,16Z,19Z)); CDP-DG(18:1(11Z)/22:6(4Z,7Z,10Z,13Z,16Z,19Z)); CL(18:1(11Z)/22:5(7Z,10Z,13Z,16Z,19Z)/18:1(11Z)/22:6(4Z,7Z,10Z,13Z,16Z,19Z)); Clupanodonoyl-CoA; Coenzyme A; Cytidine monophosphate; Cytidine triphosphate; Dihydroxyacetone phosphate; Glycerol 3-phosphate; Hydrogen Ion; LPA(18:1(11Z)/0:0); NAD; NADH; PA(18:1(11Z)/22:5(7Z,10Z,13Z,16Z,19Z)); PG(18:1(11Z)/22:5(7Z,10Z,13Z,16Z,19Z)); PGP(18:1(11Z)/22:5(7Z,10Z,13Z,16Z,19Z)); Phosphate; Pyrophosphate; Water; cis-Vaccenoyl-CoA